Nucleotide metabolism - Alkaliphilus metalliredigens
KEGG pathway amt01232
Organism: Alkaliphilus metalliredigens (Prokaryotes > Bacteria > Clostridia > Alkaliphilus)
Genes are placed on KEGG's reference pathway by orthology. The organism may not use every step.
Class: Pathway map

[Guanine ribonucleotide biosynthesis, IMP => GDP,GTP (module M00050, partly present)]
1) IMP => Xanthosine 5'-phosphate. IMP + NAD+ + H2O <=> Xanthosine 5'-phosphate + NADH + H+ (R01130, EC 1.1.1.205). Catalysed by IMP dehydrogenase: Amet_0909.
2) Xanthosine 5'-phosphate => GMP. ATP + Xanthosine 5'-phosphate + Ammonia <=> AMP + Diphosphate + GMP (R01230, EC 6.3.5.2). Catalysed by GMP synthase (glutamine-hydrolysing): Amet_0454, Amet_0910. Alternatively: ATP + Xanthosine 5'-phosphate + L-Glutamine + H2O <=> AMP + Diphosphate + GMP + L-Glutamate (R01231, EC 6.3.5.2). Catalysed by GMP synthase (glutamine-hydrolysing): Amet_0454, Amet_0910.
3) GMP <=> GDP. ATP + GMP <=> ADP + GDP (R00332, EC 2.7.4.8). Catalysed by guanylate kinase: Amet_2790.
4) GDP <=> GTP. Reaction R00330. No gene is listed for this step.

[Adenine ribonucleotide degradation, AMP => Urate (module M00958, partly present)]
1) AMP => IMP. Reaction R00181. No gene is listed for this step.
2) IMP => Inosine. IMP + H2O <=> Inosine + Orthophosphate (R01126, EC 3.1.3.5). Catalysed by 5'-nucleotidase: Amet_1732; 5'/3'-nucleotidase: Amet_2636; 2',3'-cyclic-nucleotide 2'-phosphodiesterase / 3'-nucleotidase / 5'-nucleotidase: Amet_0542, Amet_3609; 5'-nucleotidase / UDP-sugar diphosphatase: Amet_3610.
3) From the substrate of step 1: AMP => Adenosine. AMP + H2O <=> Adenosine + Orthophosphate (R00183, EC 3.1.3.5). Catalysed by 5'-nucleotidase: Amet_1732; 5'/3'-nucleotidase: Amet_2636; 2',3'-cyclic-nucleotide 2'-phosphodiesterase / 3'-nucleotidase / 5'-nucleotidase: Amet_0542, Amet_3609; 5'-nucleotidase / UDP-sugar diphosphatase: Amet_3610.
4) Adenosine => Inosine. Adenosine + H2O <=> Inosine + Ammonia (R01560, EC 3.5.4.4). Catalysed by purine-nucleoside/S-methyl-5'-thioadenosine phosphorylase / adenosine deaminase: Amet_2867.
5) Inosine <=> Hypoxanthine. Inosine + Orthophosphate <=> Hypoxanthine + alpha-D-Ribose 1-phosphate (R01863, EC 2.4.2.1). Catalysed by purine-nucleoside phosphorylase: Amet_2525, Amet_2526; purine-nucleoside phosphorylase: Amet_4228; purine-nucleoside/S-methyl-5'-thioadenosine phosphorylase / adenosine deaminase: Amet_2867.
6) Hypoxanthine => Xanthine. Reaction R01768 or R01769. No gene is listed for this step.
7) Xanthine => Urate. Reaction R02103 or R02107. No gene is listed for this step.

[Adenine ribonucleotide biosynthesis, IMP => ADP,ATP (module M00049, partly present)]
1) IMP => N6-(1,2-Dicarboxyethyl)-AMP. GTP + IMP + L-Aspartate <=> GDP + Orthophosphate + N6-(1,2-Dicarboxyethyl)-AMP (R01135, EC 6.3.4.4). Catalysed by adenylosuccinate synthase: Amet_4765.
2) N6-(1,2-Dicarboxyethyl)-AMP => AMP. N6-(1,2-Dicarboxyethyl)-AMP <=> Fumarate + AMP (R01083, EC 4.3.2.2). Catalysed by adenylosuccinate lyase: Amet_2652.
3) AMP <=> ADP. ATP + AMP <=> 2 ADP (R00127, EC 2.7.4.3). Catalysed by adenylate kinase: Amet_4457.
4) ADP <=> ATP. Reaction R00331. No gene is listed for this step.

[Pyrimidine ribonucleotide biosynthesis, UMP => UDP/UTP,CDP/CTP (module M00052, partly present)]
1) UMP <=> UDP. ATP + UMP <=> ADP + UDP (R00158, EC 2.7.4.22). Catalysed by uridylate kinase: Amet_2687.
2) UDP <=> UTP. Reaction R00156. No gene is listed for this step.
3) UTP => CTP. ATP + UTP + Ammonia <=> ADP + Orthophosphate + CTP (R00571, EC 6.3.4.2). Catalysed by CTP synthase: Amet_0183. Alternatively: ATP + UTP + L-Glutamine + H2O <=> ADP + Orthophosphate + CTP + L-Glutamate (R00573, EC 6.3.4.2). Catalysed by CTP synthase: Amet_0183.
4) CTP <=> CDP. Reaction R00570. No gene is listed for this step.

[Pyrimidine deoxyribonucleotide biosynthesis, UDP => dTTP (module M00938, partly present)]
1) UDP <=> dUDP. Reaction R02018. No gene is listed for this step.
2) dUDP <=> dUTP. Reaction R02331. No gene is listed for this step.
3) dUTP => dUMP. dUTP + H2O <=> dUMP + Diphosphate (R02100, EC 3.6.1.23). Catalysed by dUTP diphosphatase: Amet_0869.
4) dUMP => dTMP. 5,10-Methylenetetrahydrofolate + dUMP + NADPH + H+ <=> Tetrahydrofolate + dTMP + NADP+ (R06613, EC 2.1.1.148). Catalysed by thymidylate synthase (FAD): Amet_4498.
5) dTMP => dTDP. ATP + dTMP <=> ADP + dTDP (R02094, EC 2.7.4.9). Catalysed by dTMP kinase: Amet_0082.
6) dTDP <=> dTTP. Reaction R02093. No gene is listed for this step.

[Guanine ribonucleotide degradation, GMP => Urate (module M00959, partly present)]
1) GMP => Guanosine. GMP + H2O <=> Guanosine + Orthophosphate (R01227, EC 3.1.3.5). Catalysed by 5'-nucleotidase: Amet_1732; 5'/3'-nucleotidase: Amet_2636; 2',3'-cyclic-nucleotide 2'-phosphodiesterase / 3'-nucleotidase / 5'-nucleotidase: Amet_0542, Amet_3609; 5'-nucleotidase / UDP-sugar diphosphatase: Amet_3610.
2) Guanosine <=> Guanine. Guanosine + Orthophosphate <=> Guanine + alpha-D-Ribose 1-phosphate (R02147, EC 2.4.2.1). Catalysed by purine-nucleoside phosphorylase: Amet_2525, Amet_2526; purine-nucleoside phosphorylase: Amet_4228; purine-nucleoside/S-methyl-5'-thioadenosine phosphorylase / adenosine deaminase: Amet_2867.
3) Guanine => Xanthine. Reaction R01676. No gene is listed for this step.
4) Xanthine => Urate. Reaction R02103 or R02107. No gene is listed for this step.

[Further reactions]
Adenine <=> AMP. AMP + Diphosphate <=> Adenine + 5-Phospho-alpha-D-ribose 1-diphosphate (R00190, EC 2.4.2.7). Catalysed by adenine phosphoribosyltransferase: Amet_2352.
Adenine => Hypoxanthine. Adenine + H2O <=> Hypoxanthine + Ammonia (R01244, EC 3.5.4.2). Catalysed by adenine deaminase: Amet_4567, Amet_4574.
Hypoxanthine => IMP. IMP + Diphosphate <=> Hypoxanthine + 5-Phospho-alpha-D-ribose 1-diphosphate (R01132, EC 2.4.2.8). Catalysed by hypoxanthine phosphoribosyltransferase: Amet_1621, Amet_2903.
dGTP => Deoxyguanosine. dGTP + H2O <=> Deoxyguanosine + Triphosphate (R01856, EC 3.1.5.1). Catalysed by dGTPase: Amet_2996.
Deoxyguanosine => dGMP. ATP + Deoxyguanosine <=> ADP + dGMP (R01967, EC 2.7.1.113). Catalysed by deoxyguanosine kinase: Amet_4075.
dGMP => Deoxyguanosine. dGMP + H2O <=> Deoxyguanosine + Orthophosphate (R01968, EC 3.1.3.5). Catalysed by 5'-nucleotidase: Amet_1732; 5'/3'-nucleotidase: Amet_2636; 2',3'-cyclic-nucleotide 2'-phosphodiesterase / 3'-nucleotidase / 5'-nucleotidase: Amet_0542, Amet_3609; 5'-nucleotidase / UDP-sugar diphosphatase: Amet_3610.
Deoxyguanosine <=> Guanine. Deoxyguanosine + Orthophosphate <=> Guanine + 2-Deoxy-D-ribose 1-phosphate (R01969, EC 2.4.2.1). Catalysed by purine-nucleoside phosphorylase: Amet_2525, Amet_2526; purine-nucleoside phosphorylase: Amet_4228.
Guanine => GMP. GMP + Diphosphate <=> Guanine + 5-Phospho-alpha-D-ribose 1-diphosphate (R01229, EC 2.4.2.22, 2.4.2.8). Catalysed by hypoxanthine phosphoribosyltransferase: Amet_1621, Amet_2903; xanthine phosphoribosyltransferase: Amet_3326.
dGMP <=> dGDP. ATP + dGMP <=> ADP + dGDP (R02090, EC 2.7.4.8). Catalysed by guanylate kinase: Amet_2790.
Uracil => UMP. UMP + Diphosphate <=> Uracil + 5-Phospho-alpha-D-ribose 1-diphosphate (R00966, EC 2.4.2.9). Catalysed by uracil phosphoribosyltransferase: Amet_0339; pyrimidine operon attenuation protein / uracil phosphoribosyltransferase: Amet_2795.
UMP => Uridine. UMP + H2O <=> Uridine + Orthophosphate (R00963, EC 3.1.3.5). Catalysed by 5'-nucleotidase: Amet_1732; 5'/3'-nucleotidase: Amet_2636; 2',3'-cyclic-nucleotide 2'-phosphodiesterase / 3'-nucleotidase / 5'-nucleotidase: Amet_0542, Amet_3609; 5'-nucleotidase / UDP-sugar diphosphatase: Amet_3610.
Uridine => UMP. ATP + Uridine <=> ADP + UMP (R00964, EC 2.7.1.48). Catalysed by uridine kinase: Amet_2472, Amet_3643.
Uridine => UMP. GTP + Uridine <=> GDP + UMP (R00968, EC 2.7.1.48). Catalysed by uridine kinase: Amet_2472, Amet_3643.
Uridine <=> Uracil. Uridine + Orthophosphate <=> Uracil + alpha-D-Ribose 1-phosphate (R01876, EC 2.4.2.2). Catalysed by pyrimidine-nucleoside phosphorylase: Amet_2527.
CMP => Cytidine. CMP + H2O <=> Cytidine + Orthophosphate (R00511, EC 3.1.3.5). Catalysed by 5'-nucleotidase: Amet_1732; 5'/3'-nucleotidase: Amet_2636; 2',3'-cyclic-nucleotide 2'-phosphodiesterase / 3'-nucleotidase / 5'-nucleotidase: Amet_0542, Amet_3609; 5'-nucleotidase / UDP-sugar diphosphatase: Amet_3610.
Cytidine => CMP. ATP + Cytidine <=> ADP + CMP (R00513, EC 2.7.1.48). Catalysed by uridine kinase: Amet_2472, Amet_3643.
CMP <=> CDP. ATP + CMP <=> ADP + CDP (R00512, EC 2.7.4.25). Catalysed by CMP/dCMP kinase: Amet_2627.
Cytidine => CMP. GTP + Cytidine <=> GDP + CMP (R00517, EC 2.7.1.48). Catalysed by uridine kinase: Amet_2472, Amet_3643.
Cytidine => Uridine. Cytidine + H2O <=> Uridine + Ammonia (R01878, EC 3.5.4.5). Catalysed by cytidine deaminase: Amet_3027.
Cytidine <=> Cytosine. Cytidine + Orthophosphate <=> Cytosine + alpha-D-Ribose 1-phosphate (R02296, EC 2.4.2.2). Catalysed by pyrimidine-nucleoside phosphorylase: Amet_2527.
dCMP => dUMP. dCMP + H2O <=> dUMP + Ammonia (R01663, EC 3.5.4.12). Catalysed by dCMP deaminase: Amet_0340.
dUMP => dUDP. ATP + dUMP <=> ADP + dUDP (R02098, EC 2.7.4.9). Catalysed by dTMP kinase: Amet_0082.
dUMP => Deoxyuridine. dUMP + H2O <=> Deoxyuridine + Orthophosphate (R02102, EC 3.1.3.5). Catalysed by 5'-nucleotidase: Amet_1732; 5'/3'-nucleotidase: Amet_2636; 2',3'-cyclic-nucleotide 2'-phosphodiesterase / 3'-nucleotidase / 5'-nucleotidase: Amet_0542, Amet_3609; 5'-nucleotidase / UDP-sugar diphosphatase: Amet_3610.
Deoxyuridine => dUMP. ATP + Deoxyuridine <=> ADP + dUMP (R02099, EC 2.7.1.21). Catalysed by thymidine kinase: Amet_0325.
dCMP => Deoxycytidine. dCMP + H2O <=> Deoxycytidine + Orthophosphate (R01664, EC 3.1.3.5). Catalysed by 5'-nucleotidase: Amet_1732; 5'/3'-nucleotidase: Amet_2636; 2',3'-cyclic-nucleotide 2'-phosphodiesterase / 3'-nucleotidase / 5'-nucleotidase: Amet_0542, Amet_3609; 5'-nucleotidase / UDP-sugar diphosphatase: Amet_3610.
Deoxycytidine => dCMP. ATP + Deoxycytidine <=> ADP + dCMP (R01666, EC 2.7.1.74). Catalysed by deoxyadenosine/deoxycytidine kinase: Amet_4076.
dCMP <=> dCDP. ATP + dCMP <=> ADP + dCDP (R01665, EC 2.7.4.25). Catalysed by CMP/dCMP kinase: Amet_2627.
Deoxycytidine => Deoxyuridine. Deoxycytidine + H2O <=> Deoxyuridine + Ammonia (R02485, EC 3.5.4.5). Catalysed by cytidine deaminase: Amet_3027.
dTMP => Thymidine. dTMP + H2O <=> Thymidine + Orthophosphate (R01569, EC 3.1.3.5). Catalysed by 5'-nucleotidase: Amet_1732; 5'/3'-nucleotidase: Amet_2636; 2',3'-cyclic-nucleotide 2'-phosphodiesterase / 3'-nucleotidase / 5'-nucleotidase: Amet_0542, Amet_3609; 5'-nucleotidase / UDP-sugar diphosphatase: Amet_3610.
Thymidine => dTMP. ATP + Thymidine <=> ADP + dTMP (R01567, EC 2.7.1.21). Catalysed by thymidine kinase: Amet_0325.
Thymidine <=> Thymine. Thymidine + Orthophosphate <=> Thymine + 2-Deoxy-D-ribose 1-phosphate (R01570, EC 2.4.2.2). Catalysed by pyrimidine-nucleoside phosphorylase: Amet_2527.
dTTP => dTMP. dTTP + H2O <=> dTMP + Diphosphate (R11323, EC 3.6.1.-). Catalysed by nucleoside triphosphate pyrophosphatase: Amet_2288.
Adenosine <=> Adenine. Adenosine + Orthophosphate <=> Adenine + alpha-D-Ribose 1-phosphate (R01561, EC 2.4.2.1). Catalysed by purine-nucleoside phosphorylase: Amet_2525, Amet_2526; purine-nucleoside phosphorylase: Amet_4228; purine-nucleoside/S-methyl-5'-thioadenosine phosphorylase / adenosine deaminase: Amet_2867.
Xanthine => Xanthosine 5'-phosphate. Xanthosine 5'-phosphate + Diphosphate <=> Xanthine + 5-Phospho-alpha-D-ribose 1-diphosphate (R02142, EC 2.4.2.22, 2.4.2.8). Catalysed by hypoxanthine phosphoribosyltransferase: Amet_1621, Amet_2903; xanthine phosphoribosyltransferase: Amet_3326.
Xanthosine 5'-phosphate => Xanthosine. Xanthosine 5'-phosphate + H2O <=> Xanthosine + Orthophosphate (R02719, EC 3.1.3.5). Catalysed by 5'-nucleotidase: Amet_1732; 5'/3'-nucleotidase: Amet_2636; 2',3'-cyclic-nucleotide 2'-phosphodiesterase / 3'-nucleotidase / 5'-nucleotidase: Amet_0542, Amet_3609; 5'-nucleotidase / UDP-sugar diphosphatase: Amet_3610.
Xanthosine <=> Xanthine. Xanthosine + Orthophosphate <=> Xanthine + alpha-D-Ribose 1-phosphate (R02297, EC 2.4.2.1). Catalysed by purine-nucleoside phosphorylase: Amet_2525, Amet_2526; purine-nucleoside phosphorylase: Amet_4228.
ATP => dATP. ATP + Formate <=> dATP + CO2 + H2O (R11634, EC 1.1.98.6). Catalysed by ribonucleoside-triphosphate reductase (formate): Amet_1387.
GTP => dGTP. GTP + Formate <=> dGTP + CO2 + H2O (R11633, EC 1.1.98.6). Catalysed by ribonucleoside-triphosphate reductase (formate): Amet_1387.
UTP => UMP. UTP + H2O <=> UMP + Diphosphate (R00662, EC 3.6.1.-). Catalysed by nucleoside triphosphate pyrophosphatase: Amet_2288.
UTP => dUTP. UTP + Formate <=> dUTP + CO2 + H2O (R11635, EC 1.1.98.6). Catalysed by ribonucleoside-triphosphate reductase (formate): Amet_1387.
CTP => CMP. CTP + H2O <=> CMP + Diphosphate (R00515, EC 3.6.1.-). Catalysed by nucleoside triphosphate pyrophosphatase: Amet_2288.
CTP => dCTP. CTP + Formate <=> dCTP + CO2 + H2O (R11636, EC 1.1.98.6). Catalysed by ribonucleoside-triphosphate reductase (formate): Amet_1387.
XTP => Xanthosine 5'-phosphate. XTP + H2O <=> Xanthosine 5'-phosphate + Diphosphate (R02720, EC 3.6.1.66). Catalysed by XTP/dITP diphosphohydrolase: Amet_0957.
dITP => 2'-Deoxyinosine 5'-phosphate. dITP + H2O <=> 2'-Deoxyinosine 5'-phosphate + Diphosphate (R03531, EC 3.6.1.66). Catalysed by XTP/dITP diphosphohydrolase: Amet_0957.
2'-Deoxyinosine 5'-phosphate => Deoxyinosine. 2'-Deoxyinosine 5'-phosphate + H2O <=> Deoxyinosine + Orthophosphate (R12958, EC 3.1.3.5). Catalysed by 5'-nucleotidase: Amet_1732; 5'/3'-nucleotidase: Amet_2636; 2',3'-cyclic-nucleotide 2'-phosphodiesterase / 3'-nucleotidase / 5'-nucleotidase: Amet_0542, Amet_3609; 5'-nucleotidase / UDP-sugar diphosphatase: Amet_3610.
Deoxyinosine <=> Hypoxanthine. Deoxyinosine + Orthophosphate <=> Hypoxanthine + 2-Deoxy-D-ribose 1-phosphate (R02748, EC 2.4.2.1). Catalysed by purine-nucleoside phosphorylase: Amet_2525, Amet_2526; purine-nucleoside phosphorylase: Amet_4228.
dAMP <=> dADP. ATP + dAMP <=> ADP + dADP (R01547, EC 2.7.4.3). Catalysed by adenylate kinase: Amet_4457.
dAMP => Deoxyadenosine. dAMP + H2O <=> Deoxyadenosine + Orthophosphate (R02088, EC 3.1.3.5). Catalysed by 5'-nucleotidase: Amet_1732; 5'/3'-nucleotidase: Amet_2636; 2',3'-cyclic-nucleotide 2'-phosphodiesterase / 3'-nucleotidase / 5'-nucleotidase: Amet_0542, Amet_3609; 5'-nucleotidase / UDP-sugar diphosphatase: Amet_3610.
Deoxyadenosine => dAMP. ATP + Deoxyadenosine <=> ADP + dAMP (R02089, EC 2.7.1.76). Catalysed by deoxyadenosine/deoxycytidine kinase: Amet_4076.
Deoxyadenosine <=> Adenine. Deoxyadenosine + Orthophosphate <=> Adenine + 2-Deoxy-D-ribose 1-phosphate (R02557, EC 2.4.2.1). Catalysed by purine-nucleoside phosphorylase: Amet_2525, Amet_2526; purine-nucleoside phosphorylase: Amet_4228.
